Sulfur metabolism in an organism or community that the file does not name
Subsystem of Cola (uditakankananonononono/mega27-02-virtual-cell), a genome-scale metabolic model of an organism or community that the file does not name. It holds 4 reactions and 5 genes.
The model file names no subsystems; reactions are grouped by the subsystem or pathway that their identifiers have in BiGG, VMH, KEGG or MetaCyc, so a group may be only a fragment of its pathway.

- Adenosine 5'-phosphosulfate + Reduced thioredoxin -> AMP + 2 H+ + Sulfite + Oxidized thioredoxin in the cytosol. Adenosine 5'-phosphosulfate reductase; (EC 1.8.4.10), encoded by Echvi_0650 or Echvi_0984 or Echvi_2019 or Echvi_3900. KEGG R07176; MetaNetX MNXR95901.
- Oxidized glutathione + Hydrogen sulfide + Sulfite -> 2 Reduced glutathione + Thiosulfate in the cytosol. Thiosulfate Reductase (EC 2.8.1.3), no gene assigned. Rhea 14505, 14506; KEGG R01875; MetaNetX MNXR104963.
- Methanethiol + 3 H2O + 3 NADP+ <-> 4 H+ + Methanesulfonate + 3 NADPH in the cytosol. Metanesulfonate reductase  NADPH2 (EC 1.8.2.2), no gene assigned. MetaNetX MNXR101743.
- 2 H+ [periplasm] + 3 Menaquinol 8 [cytosol] + Sulfite [periplasm] -> 3 H2O [periplasm] + Hydrogen sulfide [periplasm] + 3 Menaquinone 8 [cytosol]. Sulfite reductase (menaquinol) periplasmic, encoded by Echvi_0878. MetaNetX MNXR104651.